# Biosynthesis of amino acids - Isoptericola dokdonensis
KEGG pathway ido01230
Organism: Isoptericola dokdonensis (Prokaryotes > Bacteria > Actinomycetota > Isoptericola)
The steps and any description are KEGG's general ones. This genome's genes are matched to them by orthology.
Class: Pathway map

This map presents a modular architecture of the biosynthesis pathways of twenty amino acids, which may be viewed as consisting of the core part and its extensions. The core part is the KEGG module for conversion of three-carbon compounds from glyceraldehyde-3P to pyruvate, together with the pathways around serine and glycine. This KEGG module is the most conserved one in the KEGG MODULE database and is found in almost all the completely sequenced genomes. The extensions are the pathways containing the reaction modules RM001, RM033, RM032, and RM002 for biosynthesis of branched-chain amino acids (left) and basic amino acids (bottom), and the pathways for biosynthesis of histidine and aromatic amino acids (top right). It is interesting to note that the so-called essential amino acids that cannot be synthesized in human and other organisms generally appear in these extensions. Furthermore, the bottom extension of basic amino acids appears to be most divergent containing multiple pathways for lysine biosynthesis and multiple gene sets for arginine biosynthesis.

Valine/isoleucine biosynthesis, pyruvate => valine / 2-oxobutanoate => isoleucine (module M00019, complete in this genome):
1) Pyruvate => (S)-2-Acetolactate. (S)-2-Acetolactate + CO2 <=> 2 Pyruvate (R00226, EC 2.2.1.6). Catalysed by acetolactate synthase I/II/III large subunit: ilvB1 (I598_0059); acetolactate synthase I/III small subunit: ilvH (I598_0060).
2) (S)-2-Acetolactate <=> 3-Hydroxy-3-methyl-2-oxobutanoic acid (R05071, EC 1.1.1.86). Catalysed by ketol-acid reductoisomerase: ilvC (I598_0061).
3) 3-Hydroxy-3-methyl-2-oxobutanoic acid => (R)-2,3-Dihydroxy-3-methylbutanoate. (R)-2,3-Dihydroxy-3-methylbutanoate + NADP+ <=> 3-Hydroxy-3-methyl-2-oxobutanoic acid + NADPH + H+ (R04440, EC 1.1.1.86). Catalysed by ketol-acid reductoisomerase: ilvC.
- Alternative to steps 2-3: (S)-2-Acetolactate => (R)-2,3-Dihydroxy-3-methylbutanoate. (R)-2,3-Dihydroxy-3-methylbutanoate + NADP+ <=> (S)-2-Acetolactate + NADPH + H+ (R04439, EC 1.1.1.86). Catalysed by ketol-acid reductoisomerase: ilvC.
4) (R)-2,3-Dihydroxy-3-methylbutanoate => 3-Methyl-2-oxobutanoic acid. (R)-2,3-Dihydroxy-3-methylbutanoate <=> 3-Methyl-2-oxobutanoic acid + H2O (R04441, EC 4.2.1.9). Catalysed by dihydroxy-acid dehydratase: ilvD_1 (I598_0051), ilvD_2 (I598_0053).
5) 3-Methyl-2-oxobutanoic acid <=> L-Valine. L-Valine + 2-Oxoglutarate <=> 3-Methyl-2-oxobutanoic acid + L-Glutamate (R01214, EC 2.6.1.42). Catalysed by branched-chain amino acid aminotransferase: ilvE (I598_0066), dat (I598_0480).
6) New starting compound: 2-Oxobutanoate => (S)-2-Aceto-2-hydroxybutanoate. Pyruvate + 2-Oxobutanoate <=> (S)-2-Aceto-2-hydroxybutanoate + CO2 (R08648, EC 2.2.1.6). Catalysed by acetolactate synthase I/II/III large subunit: ilvB1; acetolactate synthase I/III small subunit: ilvH.
7) (S)-2-Aceto-2-hydroxybutanoate <=> (R)-3-Hydroxy-3-methyl-2-oxopentanoate (R05069, EC 1.1.1.86). Catalysed by ketol-acid reductoisomerase: ilvC.
8) (R)-3-Hydroxy-3-methyl-2-oxopentanoate => (R)-2,3-Dihydroxy-3-methylpentanoate. (R)-2,3-Dihydroxy-3-methylpentanoate + NADP+ <=> (R)-3-Hydroxy-3-methyl-2-oxopentanoate + NADPH + H+ (R05068, EC 1.1.1.86). Catalysed by ketol-acid reductoisomerase: ilvC.
9) (R)-2,3-Dihydroxy-3-methylpentanoate => (S)-3-Methyl-2-oxopentanoic acid. (R)-2,3-Dihydroxy-3-methylpentanoate <=> (S)-3-Methyl-2-oxopentanoic acid + H2O (R05070, EC 4.2.1.9). Catalysed by dihydroxy-acid dehydratase: ilvD_1, ilvD_2.
10) (S)-3-Methyl-2-oxopentanoic acid <=> L-Isoleucine. L-Isoleucine + 2-Oxoglutarate <=> (S)-3-Methyl-2-oxopentanoic acid + L-Glutamate (R02199, EC 2.6.1.42). Catalysed by branched-chain amino acid aminotransferase: ilvE, dat.

Lysine biosynthesis, succinyl-DAP pathway, aspartate => lysine (module M00016, complete in this genome):
1) L-Aspartate => 4-Phospho-L-aspartate. ATP + L-Aspartate <=> ADP + 4-Phospho-L-aspartate (R00480, EC 2.7.2.4). Catalysed by aspartate kinase: ask (I598_2925).
2) 4-Phospho-L-aspartate => L-Aspartate 4-semialdehyde. L-Aspartate 4-semialdehyde + Orthophosphate + NADP+ <=> 4-Phospho-L-aspartate + NADPH + H+ (R02291, EC 1.2.1.11). Catalysed by aspartate-semialdehyde dehydrogenase: asd (I598_2926).
3) L-Aspartate 4-semialdehyde => (2S,4S)-4-Hydroxy-2,3,4,5-tetrahydrodipicolinate. L-Aspartate 4-semialdehyde + Pyruvate <=> (2S,4S)-4-Hydroxy-2,3,4,5-tetrahydrodipicolinate + H2O (R10147, EC 4.3.3.7). Catalysed by 4-hydroxy-tetrahydrodipicolinate synthase: dapA (I598_1027).
4) (2S,4S)-4-Hydroxy-2,3,4,5-tetrahydrodipicolinate => 2,3,4,5-Tetrahydrodipicolinate. 2,3,4,5-Tetrahydrodipicolinate + NAD+ + H2O <=> (2S,4S)-4-Hydroxy-2,3,4,5-tetrahydrodipicolinate + NADH + H+ (R04198, EC 1.17.1.8). Catalysed by 4-hydroxy-tetrahydrodipicolinate reductase: dapB (I598_1041). Alternatively: 2,3,4,5-Tetrahydrodipicolinate + NADP+ + H2O <=> (2S,4S)-4-Hydroxy-2,3,4,5-tetrahydrodipicolinate + NADPH + H+ (R04199, EC 1.17.1.8). Catalysed by 4-hydroxy-tetrahydrodipicolinate reductase: dapB.
5) 2,3,4,5-Tetrahydrodipicolinate => N-Succinyl-2-L-amino-6-oxoheptanedioate. Succinyl-CoA + 2,3,4,5-Tetrahydrodipicolinate + H2O <=> CoA + N-Succinyl-2-L-amino-6-oxoheptanedioate (R04365, EC 2.3.1.117). Catalysed by 2,3,4,5-tetrahydropyridine-2,6-dicarboxylate N-succinyltransferase: dapD (I598_1346).
6) N-Succinyl-2-L-amino-6-oxoheptanedioate => N-Succinyl-LL-2,6-diaminoheptanedioate. N-Succinyl-LL-2,6-diaminoheptanedioate + 2-Oxoglutarate <=> N-Succinyl-2-L-amino-6-oxoheptanedioate + L-Glutamate (R04475, EC 2.6.1.17). Catalysed by acetylornithine/N-succinyldiaminopimelate aminotransferase: argD (I598_0924); N-succinyldiaminopimelate aminotransferase: dapC (I598_1293).
7) N-Succinyl-LL-2,6-diaminoheptanedioate => LL-2,6-Diaminoheptanedioate. N-Succinyl-LL-2,6-diaminoheptanedioate + H2O <=> Succinate + LL-2,6-Diaminoheptanedioate (R02734, EC 3.5.1.18). Catalysed by succinyl-diaminopimelate desuccinylase: dapE_3 (I598_1345).
8) LL-2,6-Diaminoheptanedioate <=> meso-2,6-Diaminoheptanedioate (R02735, EC 5.1.1.7). Catalysed by diaminopimelate epimerase: dapF (I598_1002).
9) meso-2,6-Diaminoheptanedioate => L-Lysine. meso-2,6-Diaminoheptanedioate <=> L-Lysine + CO2 (R00451, EC 4.1.1.20). Catalysed by diaminopimelate decarboxylase: lysA (I598_3413).

Methionine biosynthesis, aspartate => homoserine => methionine (module M00017, complete in this genome):
1) L-Aspartate => 4-Phospho-L-aspartate. Reaction R00480 (ask), as in step 1 of module M00016.
2) 4-Phospho-L-aspartate => L-Aspartate 4-semialdehyde. Reaction R02291 (asd), as in step 2 of module M00016.
3) L-Aspartate 4-semialdehyde => L-Homoserine. L-Homoserine + NAD+ <=> L-Aspartate 4-semialdehyde + NADH + H+ (R01773, EC 1.1.1.3). Catalysed by homoserine dehydrogenase: hom (I598_3414). Alternatively: L-Homoserine + NADP+ <=> L-Aspartate 4-semialdehyde + NADPH + H+ (R01775, EC 1.1.1.3). Catalysed by homoserine dehydrogenase: hom.
4) L-Homoserine => O-Succinyl-L-homoserine. Succinyl-CoA + L-Homoserine <=> CoA + O-Succinyl-L-homoserine (R01777, EC 2.3.1.46). Catalysed by homoserine O-acetyltransferase/O-succinyltransferase: metX (I598_3004).
5) O-Succinyl-L-homoserine => L-Cystathionine. O-Succinyl-L-homoserine + L-Cysteine <=> L-Cystathionine + Succinate (R03260, EC 2.5.1.48). Catalysed by cystathionine gamma-synthase: metB (I598_0124).
6) From the product of step 3: L-Homoserine => O-Phospho-L-homoserine. ATP + L-Homoserine <=> ADP + O-Phospho-L-homoserine (R01771, EC 2.7.1.39). Catalysed by homoserine kinase: thrB (I598_3416).
7) O-Phospho-L-homoserine => L-Cystathionine. Reaction R13363. No gene is listed for this step.
8) L-Cystathionine => L-Homocysteine. L-Cystathionine + H2O <=> L-Homocysteine + Ammonia + Pyruvate (R01286, EC 4.4.1.13). Catalysed by cysteine-S-conjugate beta-lyase: patB (I598_2722).
9) L-Homocysteine => L-Methionine. 5-Methyltetrahydrofolate + L-Homocysteine <=> Tetrahydrofolate + L-Methionine (R00946, EC 2.1.1.13). Catalysed by 5-methyltetrahydrofolate--homocysteine methyltransferase: metH (I598_0417). Alternatively: 5-Methyltetrahydropteroyltri-L-glutamate + L-Homocysteine <=> Tetrahydropteroyltri-L-glutamate + L-Methionine (R04405, EC 2.1.1.14). Catalysed by 5-methyltetrahydropteroyltriglutamate--homocysteine methyltransferase: metE (I598_2533), I598_2619.

Histidine biosynthesis, PRPP => histidine (module M00026, complete in this genome):
1) 5-Phospho-alpha-D-ribose 1-diphosphate => 1-(5-Phospho-D-ribosyl)-ATP. 1-(5-Phospho-D-ribosyl)-ATP + Diphosphate <=> ATP + 5-Phospho-alpha-D-ribose 1-diphosphate (R01071, EC 2.4.2.17). Catalysed by ATP phosphoribosyltransferase: hisG (I598_0608).
2) 1-(5-Phospho-D-ribosyl)-ATP => Phosphoribosyl-AMP. 1-(5-Phospho-D-ribosyl)-ATP + H2O <=> Phosphoribosyl-AMP + Diphosphate (R04035, EC 3.6.1.31). Catalysed by phosphoribosyl-ATP pyrophosphohydrolase: hisE (I598_0607).
3) Phosphoribosyl-AMP => 5-(5-Phospho-D-ribosylaminoformimino)-1-(5-phosphoribosyl)-imidazole-4-carboxamide. Phosphoribosyl-AMP + H2O <=> 5-(5-Phospho-D-ribosylaminoformimino)-1-(5-phosphoribosyl)-imidazole-4-carboxamide (R04037, EC 3.5.4.19). Catalysed by phosphoribosyl-AMP cyclohydrolase: I598_0763.
4) 5-(5-Phospho-D-ribosylaminoformimino)-1-(5-phosphoribosyl)-imidazole-4-carboxamide <=> N-(5'-Phospho-D-1'-ribulosylformimino)-5-amino-1-(5''-phospho-D-ribosyl)-4-imidazolecarboxamide (R04640, EC 5.3.1.16). Catalysed by phosphoribosyl isomerase A: priA_2 (I598_0943).
5) N-(5'-Phospho-D-1'-ribulosylformimino)-5-amino-1-(5''-phospho-D-ribosyl)-4-imidazolecarboxamide => D-erythro-1-(Imidazol-4-yl)glycerol 3-phosphate. N-(5'-Phospho-D-1'-ribulosylformimino)-5-amino-1-(5''-phospho-D-ribosyl)-4-imidazolecarboxamide + L-Glutamine <=> D-erythro-1-(Imidazol-4-yl)glycerol 3-phosphate + 1-(5'-Phosphoribosyl)-5-amino-4-imidazolecarboxamide + L-Glutamate (R04558, EC 4.3.2.10). Catalysed by imidazole glycerol-phosphate synthase subunit HisF: hisF (I598_0766); imidazole glycerol-phosphate synthase subunit HisH: hisH (I598_0944).
6) D-erythro-1-(Imidazol-4-yl)glycerol 3-phosphate => 3-(Imidazol-4-yl)-2-oxopropyl phosphate. D-erythro-1-(Imidazol-4-yl)glycerol 3-phosphate <=> 3-(Imidazol-4-yl)-2-oxopropyl phosphate + H2O (R03457, EC 4.2.1.19). Catalysed by imidazoleglycerol-phosphate dehydratase: hisB (I598_0946).
7) 3-(Imidazol-4-yl)-2-oxopropyl phosphate => L-Histidinol phosphate. L-Histidinol phosphate + 2-Oxoglutarate <=> 3-(Imidazol-4-yl)-2-oxopropyl phosphate + L-Glutamate (R03243, EC 2.6.1.9). Catalysed by histidinol-phosphate aminotransferase: hisC (I598_0947), pat_2 (I598_2181).
8) L-Histidinol phosphate => L-Histidinol. L-Histidinol phosphate + H2O <=> L-Histidinol + Orthophosphate (R03013, EC 3.1.3.15). Catalysed by histidinol-phosphatase: hisN (I598_3386).
9) L-Histidinol => L-Histidinal. L-Histidinol + NAD+ <=> L-Histidinal + NADH + H+ (R03012, EC 1.1.1.23). Catalysed by histidinol dehydrogenase: hisD (I598_0953).
10) L-Histidinal => L-Histidine. L-Histidinal + H2O + NAD+ <=> L-Histidine + NADH + H+ (R01163, EC 1.1.1.23). Catalysed by histidinol dehydrogenase: hisD.

Glycolysis, core module involving three-carbon compounds (module M00002, complete in this genome):
1) Glycerone phosphate <=> D-Glyceraldehyde 3-phosphate. D-Glyceraldehyde 3-phosphate <=> Glycerone phosphate (R01015, EC 5.3.1.1). Catalysed by triosephosphate isomerase (TIM): tpiA (I598_0728).
2) D-Glyceraldehyde 3-phosphate <=> 3-Phospho-D-glyceroyl phosphate. D-Glyceraldehyde 3-phosphate + Orthophosphate + NAD+ <=> 3-Phospho-D-glyceroyl phosphate + NADH + H+ (R01061, EC 1.2.1.12). Catalysed by glyceraldehyde 3-phosphate dehydrogenase (phosphorylating): gapA (I598_0730).
3) 3-Phospho-D-glyceroyl phosphate <=> 3-Phospho-D-glycerate. ATP + 3-Phospho-D-glycerate <=> ADP + 3-Phospho-D-glyceroyl phosphate (R01512, EC 2.7.2.3). Catalysed by phosphoglycerate kinase: pgk (I598_0729).
4) 3-Phospho-D-glycerate <=> 2-Phospho-D-glycerate. 2-Phospho-D-glycerate <=> 3-Phospho-D-glycerate (R01518, EC 5.4.2.11). Catalysed by 2,3-bisphosphoglycerate-dependent phosphoglycerate mutase: gpmA_2 (I598_3035).
5) 2-Phospho-D-glycerate <=> Phosphoenolpyruvate. 2-Phospho-D-glycerate <=> Phosphoenolpyruvate + H2O (R00658, EC 4.2.1.11). Catalysed by enolase 1/2/3: eno (I598_3230).
6) Phosphoenolpyruvate => Pyruvate. ATP + Pyruvate <=> ADP + Phosphoenolpyruvate (R00200, EC 2.7.1.40). Catalysed by pyruvate kinase: pyk (I598_0753).

Ornithine biosynthesis, glutamate => ornithine (module M00028, complete in this genome):
1) L-Glutamate => N-Acetyl-L-glutamate. Acetyl-CoA + L-Glutamate <=> CoA + N-Acetyl-L-glutamate (R00259, EC 2.3.1.1). Catalysed by amino-acid N-acetyltransferase: argA (I598_1757); glutamate N-acetyltransferase / amino-acid N-acetyltransferase: argJ (I598_0926).
2) N-Acetyl-L-glutamate => N-Acetyl-L-glutamate 5-phosphate. ATP + N-Acetyl-L-glutamate <=> ADP + N-Acetyl-L-glutamate 5-phosphate (R02649, EC 2.7.2.8). Catalysed by acetylglutamate kinase: argB (I598_0925).
3) N-Acetyl-L-glutamate 5-phosphate => N-Acetyl-L-glutamate 5-semialdehyde. N-Acetyl-L-glutamate 5-semialdehyde + Orthophosphate + NADP+ <=> N-Acetyl-L-glutamate 5-phosphate + NADPH + H+ (R03443, EC 1.2.1.38). Catalysed by N-acetyl-gamma-glutamyl-phosphate reductase: argC (I598_0927).
4) N-Acetyl-L-glutamate 5-semialdehyde => N-Acetylornithine. N-Acetylornithine + 2-Oxoglutarate <=> N-Acetyl-L-glutamate 5-semialdehyde + L-Glutamate (R02283, EC 2.6.1.11). Catalysed by acetylornithine/N-succinyldiaminopimelate aminotransferase: argD.
5) N-Acetylornithine => L-Ornithine. N-Acetylornithine + L-Glutamate <=> L-Ornithine + N-Acetyl-L-glutamate (R02282, EC 2.3.1.35). Catalysed by glutamate N-acetyltransferase / amino-acid N-acetyltransferase: argJ.

Pentose phosphate pathway, non-oxidative phase, fructose-6P => ribose-5P (module M00007, complete in this genome):
1) D-Fructose 6-phosphate + D-Glyceraldehyde 3-phosphate <=> D-Erythrose 4-phosphate + D-Xylulose 5-phosphate (R01067, EC 2.2.1.1). Catalysed by transketolase: tkt (I598_0721).
2) D-Erythrose 4-phosphate + D-Fructose 6-phosphate <=> Sedoheptulose 7-phosphate + D-Glyceraldehyde 3-phosphate. Sedoheptulose 7-phosphate + D-Glyceraldehyde 3-phosphate <=> D-Erythrose 4-phosphate + D-Fructose 6-phosphate (R08575, EC 2.2.1.2). Catalysed by transaldolase: tal_2 (I598_0722).
3) Sedoheptulose 7-phosphate + D-Glyceraldehyde 3-phosphate <=> D-Ribose 5-phosphate + D-Xylulose 5-phosphate (R01641, EC 2.2.1.1). Catalysed by transketolase: tkt.
4) D-Xylulose 5-phosphate <=> D-Ribulose 5-phosphate. D-Ribulose 5-phosphate <=> D-Xylulose 5-phosphate (R01529, EC 5.1.3.1). Catalysed by ribulose-phosphate 3-epimerase: rpe (I598_0606).
5) D-Ribulose 5-phosphate <=> D-Ribose 5-phosphate. D-Ribose 5-phosphate <=> D-Ribulose 5-phosphate (R01056, EC 5.3.1.6). Catalysed by ribose 5-phosphate isomerase B: rpiB (I598_1153).

Serine biosynthesis, glycerate-3P => serine (module M00020, complete in this genome):
1) 3-Phospho-D-glycerate <=> 3-Phosphonooxypyruvate. 3-Phospho-D-glycerate + NAD+ <=> 3-Phosphonooxypyruvate + NADH + H+ (R01513, EC 1.1.1.95). Catalysed by D-3-phosphoglycerate dehydrogenase / 2-oxoglutarate reductase: serA (I598_0992).
2) 3-Phosphonooxypyruvate <=> O-Phospho-L-serine. O-Phospho-L-serine + 2-Oxoglutarate <=> 3-Phosphonooxypyruvate + L-Glutamate (R04173, EC 2.6.1.52). Catalysed by phosphoserine aminotransferase: serC (I598_3102).
3) O-Phospho-L-serine => L-Serine. O-Phospho-L-serine + H2O <=> L-Serine + Orthophosphate (R00582, EC 3.1.3.3). Catalysed by phosphoserine phosphatase: serB_1 (I598_0856).

Citrate cycle, first carbon oxidation, oxaloacetate => 2-oxoglutarate (module M00010, complete in this genome):
1) Oxaloacetate + Acetyl-CoA => Citrate. Citrate + CoA <=> Acetyl-CoA + H2O + Oxaloacetate (R00351, EC 2.3.3.1, 2.3.3.5). Catalysed by citrate synthase: gltA2 (I598_1348); 2-methylcitrate synthase: gltA (I598_3406).
2) Citrate => Isocitrate. Citrate <=> cis-Aconitate + H2O (R01325, EC 4.2.1.3). Catalysed by aconitate hydratase A / 2-methylisocitrate dehydratase: acnA (I598_0442). Then: Isocitrate <=> cis-Aconitate + H2O (R01900, EC 4.2.1.3). Catalysed by aconitate hydratase A / 2-methylisocitrate dehydratase: acnA. Alternatively: Citrate <=> Isocitrate (R01324, EC 4.2.1.3). Catalysed by aconitate hydratase A / 2-methylisocitrate dehydratase: acnA.
3) Isocitrate => 2-Oxoglutarate. Isocitrate + NADP+ <=> Oxalosuccinate + NADPH + H+ (R01899, EC 1.1.1.42). Catalysed by isocitrate dehydrogenase: icd (I598_2031). Then: Oxalosuccinate <=> 2-Oxoglutarate + CO2 (R00268, EC 1.1.1.42). Catalysed by isocitrate dehydrogenase: icd. Alternatively: Isocitrate + NADP+ <=> 2-Oxoglutarate + CO2 + NADPH + H+ (R00267, EC 1.1.1.42). Catalysed by isocitrate dehydrogenase: icd.

Proline biosynthesis, glutamate => proline (module M00015, complete in this genome):
1) L-Glutamate => L-Glutamyl 5-phosphate. ATP + L-Glutamate <=> ADP + L-Glutamyl 5-phosphate (R00239, EC 2.7.2.11). Catalysed by glutamate 5-kinase: proB (I598_0158).
2) L-Glutamyl 5-phosphate => L-Glutamate 5-semialdehyde. L-Glutamate 5-semialdehyde + Orthophosphate + NADP+ <=> L-Glutamyl 5-phosphate + NADPH + H+ (R03313, EC 1.2.1.41). Catalysed by glutamate-5-semialdehyde dehydrogenase: proA_1 (I598_0159).
3) L-Glutamate 5-semialdehyde => (S)-1-Pyrroline-5-carboxylate. L-Glutamate 5-semialdehyde <=> (S)-1-Pyrroline-5-carboxylate + H2O (R03314). Non-enzymatic.
4) (S)-1-Pyrroline-5-carboxylate => L-Proline. L-Proline + NADP+ <=> (S)-1-Pyrroline-5-carboxylate + NADPH + H+ (R01251, EC 1.5.1.2). Catalysed by pyrroline-5-carboxylate reductase: proC (I598_1751).

Arginine biosynthesis, ornithine => arginine (module M00844, complete in this genome):
1) Carbamoyl phosphate + L-Ornithine => L-Citrulline. Carbamoyl phosphate + L-Ornithine <=> Orthophosphate + L-Citrulline (R01398, EC 2.1.3.3). Catalysed by ornithine carbamoyltransferase: argF (I598_0923).
2) L-Citrulline + L-Aspartate => N-(L-Arginino)succinate. ATP + L-Citrulline + L-Aspartate <=> AMP + Diphosphate + N-(L-Arginino)succinate (R01954, EC 6.3.4.5). Catalysed by argininosuccinate synthase: argG (I598_0921).
3) N-(L-Arginino)succinate => L-Arginine + Fumarate. N-(L-Arginino)succinate <=> Fumarate + L-Arginine (R01086, EC 4.3.2.1). Catalysed by argininosuccinate lyase: argH (I598_0920).

Cysteine biosynthesis, serine => cysteine (module M00021, complete in this genome):
1) L-Serine => O-Acetyl-L-serine. L-Serine + Acetyl-CoA <=> O-Acetyl-L-serine + CoA (R00586, EC 2.3.1.30). Catalysed by serine O-acetyltransferase: cysE (I598_1146).
2) O-Acetyl-L-serine + Hydrogen sulfide => L-Cysteine. O-Acetyl-L-serine + Hydrogen sulfide <=> L-Cysteine + Acetate (R00897, EC 2.5.1.47). Catalysed by cysteine synthase: cysK1 (I598_1145).

Tryptophan biosynthesis, chorismate => tryptophan (module M00023, partly present):
1) Chorismate => Anthranilate. Chorismate + Ammonia <=> Anthranilate + Pyruvate + H2O (R00985, EC 4.1.3.27). Catalysed by anthranilate synthase component I: trpE (I598_0762). Alternatively: Chorismate + L-Glutamine <=> Anthranilate + Pyruvate + L-Glutamate (R00986, EC 4.1.3.27). Catalysed by anthranilate synthase component I: trpE.
2) Anthranilate => N-(5-Phospho-D-ribosyl)anthranilate. N-(5-Phospho-D-ribosyl)anthranilate + Diphosphate <=> Anthranilate + 5-Phospho-alpha-D-ribose 1-diphosphate (R01073, EC 2.4.2.18). Catalysed by anthranilate phosphoribosyltransferase: trpD (I598_0385).
3) N-(5-Phospho-D-ribosyl)anthranilate <=> 1-(2-Carboxyphenylamino)-1-deoxy-D-ribulose 5-phosphate (R03509, EC 5.3.1.24). Catalysed by phosphoribosyl isomerase A: priA_2.
4) 1-(2-Carboxyphenylamino)-1-deoxy-D-ribulose 5-phosphate => Indoleglycerol phosphate. 1-(2-Carboxyphenylamino)-1-deoxy-D-ribulose 5-phosphate <=> Indoleglycerol phosphate + CO2 + H2O (R03508, EC 4.1.1.48). Catalysed by indole-3-glycerol phosphate synthase: trpC (I598_0759).
5) Indoleglycerol phosphate => L-Tryptophan. L-Serine + Indoleglycerol phosphate <=> L-Tryptophan + D-Glyceraldehyde 3-phosphate + H2O (R02722, EC 4.2.1.20). Catalysed by tryptophan synthase alpha chain: trpA (I598_0757); tryptophan synthase beta chain: trpB (I598_0758).

Shikimate pathway, phosphoenolpyruvate + erythrose-4P => chorismate (module M00022, partly present):
1) Phosphoenolpyruvate + D-Erythrose 4-phosphate => 2-Dehydro-3-deoxy-D-arabino-heptonate 7-phosphate. Phosphoenolpyruvate + D-Erythrose 4-phosphate + H2O <=> 2-Dehydro-3-deoxy-D-arabino-heptonate 7-phosphate + Orthophosphate (R01826, EC 2.5.1.54). Catalysed by 3-deoxy-7-phosphoheptulonate synthase: aroH (I598_0393), aroG (I598_2935).
2) 2-Dehydro-3-deoxy-D-arabino-heptonate 7-phosphate => 3-Dehydroquinate. Reaction R03083. No gene is listed for this step.
3) 3-Dehydroquinate => 3-Dehydroshikimate. 3-Dehydroquinate <=> 3-Dehydroshikimate + H2O (R03084, EC 4.2.1.10). Catalysed by 3-dehydroquinate dehydratase II: aroQ (I598_0582).
4) 3-Dehydroshikimate => Shikimate. Reaction R02413. No gene is listed for this step.
5) Shikimate => Shikimate 3-phosphate. ATP + Shikimate <=> ADP + Shikimate 3-phosphate (R02412, EC 2.7.1.71). Catalysed by shikimate kinase: aroK (I598_0573).
6) Shikimate 3-phosphate => 5-O-(1-Carboxyvinyl)-3-phosphoshikimate. Phosphoenolpyruvate + Shikimate 3-phosphate <=> Orthophosphate + 5-O-(1-Carboxyvinyl)-3-phosphoshikimate (R03460, EC 2.5.1.19). Catalysed by 3-phosphoshikimate 1-carboxyvinyltransferase: aroA (I598_3388).
7) 5-O-(1-Carboxyvinyl)-3-phosphoshikimate => Chorismate. 5-O-(1-Carboxyvinyl)-3-phosphoshikimate <=> Chorismate + Orthophosphate (R01714, EC 4.2.3.5). Catalysed by chorismate synthase: aroC (I598_0572).

Tyrosine biosynthesis, chorismate => HPP => tyrosine (module M00025, partly present):
1) Chorismate <=> Prephenate (R01715, EC 5.4.99.5). Catalysed by chorismate mutase: tyrA (I598_1126).
2) Prephenate => 3-(4-Hydroxyphenyl)pyruvate. Prephenate + NAD+ <=> 3-(4-Hydroxyphenyl)pyruvate + CO2 + NADH + H+ (R01728, EC 1.3.1.12). Catalysed by prephenate dehydrogenase: I598_1352.
3) 3-(4-Hydroxyphenyl)pyruvate => L-Tyrosine. L-Tyrosine + 2-Oxoglutarate <=> 3-(4-Hydroxyphenyl)pyruvate + L-Glutamate (R00734, EC 2.6.1.9). Catalysed by histidinol-phosphate aminotransferase: hisC, pat_2.

Isoleucine biosynthesis, pyruvate => 2-oxobutanoate (module M00535, partly present):
1) Pyruvate => (R)-2-Methylmalate. Reaction R07399. No gene is listed for this step.
2) (R)-2-Methylmalate => 2-Methylmaleate. (R)-2-Methylmalate <=> 2-Methylmaleate + H2O (R03896, EC 4.2.1.35). Catalysed by 3-isopropylmalate/(R)-2-methylmalate dehydratase large subunit: leuC (I598_0098); 3-isopropylmalate/(R)-2-methylmalate dehydratase small subunit: leuD (I598_0099).
3) 2-Methylmaleate => D-erythro-3-Methylmalate. 2-Methylmaleate + H2O <=> D-erythro-3-Methylmalate (R03898, EC 4.2.1.35). Catalysed by 3-isopropylmalate/(R)-2-methylmalate dehydratase large subunit: leuC; 3-isopropylmalate/(R)-2-methylmalate dehydratase small subunit: leuD.
4) D-erythro-3-Methylmalate => 2-Oxobutanoate. 2-Oxobutanoate + CO2 + NADH + H+ <=> D-erythro-3-Methylmalate + NAD+ (R00994, EC 1.1.1.85). Catalysed by 3-isopropylmalate dehydrogenase: leuB (I598_0065).

Formaldehyde assimilation, ribulose monophosphate pathway (module M00345, partly present):
1) D-Ribulose 5-phosphate + Formaldehyde <=> D-arabino-Hex-3-ulose 6-phosphate. Reaction R05338. No gene is listed for this step.
2) D-arabino-Hex-3-ulose 6-phosphate <=> D-Fructose 6-phosphate. Reaction R05339. No gene is listed for this step.
3) D-Fructose 6-phosphate <=> D-Fructose 1,6-bisphosphate. ATP + D-Fructose 6-phosphate <=> ADP + D-Fructose 1,6-bisphosphate (R00756, EC 2.7.1.11). Catalysed by ATP-dependent phosphofructokinase / diphosphate-dependent phosphofructokinase: pfp_2 (I598_0746).
4) D-Fructose 1,6-bisphosphate <=> D-Glyceraldehyde 3-phosphate. D-Fructose 1,6-bisphosphate <=> Glycerone phosphate + D-Glyceraldehyde 3-phosphate (R01068, EC 4.1.2.13). Catalysed by fructose-bisphosphate aldolase, class II: fba (I598_2078).

Further reactions:
- L-Threonine => 2-Oxobutanoate. L-Threonine <=> 2-Oxobutanoate + Ammonia (R00996, EC 4.3.1.19). Catalysed by threonine dehydratase: tdcB_1 (I598_0664), tdcB_2 (I598_3266).
- L-Methionine => S-Adenosyl-L-methionine. Orthophosphate + Diphosphate + S-Adenosyl-L-methionine <=> ATP + L-Methionine + H2O (R00177, EC 2.5.1.6). Catalysed by S-adenosylmethionine synthetase: metK (I598_0598).
- O-Phospho-L-homoserine => L-Threonine. O-Phospho-L-homoserine + H2O <=> L-Threonine + Orthophosphate (R01466, EC 4.2.3.1). Catalysed by threonine synthase: thrC (I598_3415).
- Phenylpyruvate => L-Phenylalanine. L-Phenylalanine + 2-Oxoglutarate <=> Phenylpyruvate + L-Glutamate (R00694, EC 2.6.1.9). Catalysed by histidinol-phosphate aminotransferase: hisC, pat_2.
- D-Ribose 5-phosphate => 5-Phospho-alpha-D-ribose 1-diphosphate. ATP + D-Ribose 5-phosphate <=> AMP + 5-Phospho-alpha-D-ribose 1-diphosphate (R01049, EC 2.7.6.1). Catalysed by ribose-phosphate pyrophosphokinase: prs (I598_3189).
- L-Aspartate 4-semialdehyde => L-2,4-Diaminobutanoate. L-Glutamate + L-Aspartate 4-semialdehyde <=> 2-Oxoglutarate + L-2,4-Diaminobutanoate (R06977, EC 2.6.1.76). Catalysed by diaminobutyrate-2-oxoglutarate transaminase: ectB_1 (I598_0168), ectB_2 (I598_3272).
- 3-Methyl-2-oxobutanoic acid => alpha-Isopropylmalate. alpha-Isopropylmalate + CoA <=> Acetyl-CoA + 3-Methyl-2-oxobutanoic acid + H2O (R01213, EC 2.3.3.13). Catalysed by 2-isopropylmalate synthase: leuA_1 (I598_0069), leuA_2 (I598_0248).
- alpha-Isopropylmalate => (2R,3S)-3-Isopropylmalate. (2R,3S)-3-Isopropylmalate <=> alpha-Isopropylmalate (R10170, EC 4.2.1.33). Catalysed by 3-isopropylmalate/(R)-2-methylmalate dehydratase large subunit: leuC; 3-isopropylmalate/(R)-2-methylmalate dehydratase small subunit: leuD.
- (2R,3S)-3-Isopropylmalate => 4-Methyl-2-oxopentanoate. (2R,3S)-3-Isopropylmalate + NAD+ <=> 4-Methyl-2-oxopentanoate + CO2 + NADH + H+ (R10052, EC 1.1.1.85). Catalysed by 3-isopropylmalate dehydrogenase: leuB.
- L-Glutamate => L-Glutamine. ATP + L-Glutamate + Ammonia <=> ADP + Orthophosphate + L-Glutamine (R00253, EC 6.3.1.2). Catalysed by glutamine synthetase: glnA_1 (I598_0337), glnA_2 (I598_0347).
- L-Glutamine => L-Glutamate. 2 L-Glutamate + NADP+ <=> L-Glutamine + 2-Oxoglutarate + NADPH + H+ (R00114, EC 1.4.1.13). Catalysed by glutamate synthase (NADPH) large chain: gltB_2 (I598_0755); glutamate synthase (NADPH) small chain: gltB_1 (I598_0754).
- L-Threonine <=> Glycine. L-Threonine <=> Glycine + Acetaldehyde (R00751, EC 4.1.2.48). Catalysed by threonine aldolase: ltaE (I598_2609).
- Glycine <=> L-Serine. 5,10-Methylenetetrahydrofolate + Glycine + H2O <=> Tetrahydrofolate + L-Serine (R00945, EC 2.1.2.1). Catalysed by glycine hydroxymethyltransferase: glyA1 (I598_1448).
- L-Serine => Pyruvate. L-Serine <=> Pyruvate + Ammonia (R00220, EC 4.3.1.19). Catalysed by threonine dehydratase: tdcB_1, tdcB_2.
- L-Ornithine => L-Proline. L-Ornithine <=> L-Proline + Ammonia (R00671, EC 4.3.1.12). Catalysed by ornithine cyclodeaminase: rapL_2 (I598_2651).
- 2-Oxoglutarate <=> L-Glutamate. L-Alanine + 2-Oxoglutarate <=> Pyruvate + L-Glutamate (R00258, EC 2.6.1.2). Catalysed by alanine-synthesizing transaminase: alaA (I598_2174).
- (S)-1-Pyrroline-5-carboxylate => L-Proline. L-Proline + NAD+ <=> (S)-1-Pyrroline-5-carboxylate + NADH + H+ (R01248, EC 1.5.1.2). Catalysed by pyrroline-5-carboxylate reductase: proC.
- O-Phospho-L-serine => L-Cysteine. O-Phospho-L-serine + Hydrogen sulfide <=> L-Cysteine + Orthophosphate (R07274, EC 2.5.1.47). Catalysed by cysteine synthase: cysK1.
- L-Histidinol => L-Histidine. L-Histidinol + 2 NAD+ + H2O <=> L-Histidine + 2 NADH + 2 H+ (R01158, EC 1.1.1.23). Catalysed by histidinol dehydrogenase: hisD.
- L-Leucine <=> 4-Methyl-2-oxopentanoate. L-Leucine + 2-Oxoglutarate <=> 4-Methyl-2-oxopentanoate + L-Glutamate (R01090, EC 2.6.1.42). Catalysed by branched-chain amino acid aminotransferase: ilvE, dat.

Modules complete in this genome:
- Valine/isoleucine biosynthesis, pyruvate => valine / 2-oxobutanoate => isoleucine (M00019)
- Serine biosynthesis, glycerate-3P => serine (M00020)
- Cysteine biosynthesis, serine => cysteine (M00021)
- Histidine biosynthesis, PRPP => histidine (M00026)
- Ornithine biosynthesis, glutamate => ornithine (M00028)
- Ectoine biosynthesis, aspartate => ectoine (M00033)
- Citrate cycle, first carbon oxidation, oxaloacetate => 2-oxoglutarate (M00010)
- Glycolysis, core module involving three-carbon compounds (M00002)
- PRPP biosynthesis, ribose-5P => PRPP (M00005)
- Pentose phosphate pathway, non-oxidative phase, fructose-6P => ribose-5P (M00007)
- Proline biosynthesis, glutamate => proline (M00015)
- Lysine biosynthesis, succinyl-DAP pathway, aspartate => lysine (M00016)
- Methionine biosynthesis, aspartate => homoserine => methionine (M00017)
- Threonine biosynthesis, aspartate => homoserine => threonine (M00018)
- Isoleucine biosynthesis, threonine => 2-oxobutanoate => isoleucine (M00570)
- Leucine biosynthesis, 2-oxoisovalerate => 2-oxoisocaproate (M00432)
- Arginine biosynthesis, ornithine => arginine (M00844)
